Monoterpenoid biosynthesis in Mycobacterium sp. (strain KMS)
Subsystem of Path2Models BMID000000141926, a genome-scale metabolic model of Mycobacterium sp. (strain KMS). It holds 2 reactions and 2 genes.
The model assigns no subsystems; reactions are grouped by the KEGG pathway of their KEGG reaction, so a group may be only a fragment of its pathway. Arrows are two-way because the pipeline did not curate directions.

reaction | equation | compartment | EC | gene rule | PMID
MNXR8191_i: (+)-trans-carveol: NAD+ oxidoreductase | H(+) + NADH(2-) + (S)-carvone <=> (1R,5S)-carveol + NAD(+) | intracellular | 1.1.1.275 | Mkms_3829 | -
MNXR19108_i: 8-hydroxylinalool,NADH:oxygen 8-oxidoreductase | 2 H2O + (6E)-8-oxolinalool + NAD(+) <=> H(+) + NADH(2-) + (6E)-8-hydroxylinalool + dioxygen | intracellular | 1.14.13.-, 1.14.13.151 | MetaCyc_GH4X_3056_MONOMER | -